Starch and sucrose metabolism in Bacteroides sp 2 2 4
Subsystem of AGORA2 Bacteroides sp 2 2 4, a genome-scale metabolic model of Bacteroides sp 2 2 4, version 2.01. It holds 14 reactions and 27 genes.

reaction | equation | compartment | EC | gene rule | PMID
Amylomaltase (maltotriose) | Maltose + maltotriose => D-glucose + Maltotetraose | cytosol | 2.4.1.25 | 469590.5.peg.3103 | -
beta-glucosidase (methyl-alpha-D-glucoside) | H2O + alpha-Methyl-D-glucoside <=> D-glucose + methanol | cytosol | 3.2.1.21 | (469590.5.peg.1260 and 469590.5.peg.3591) or 469590.5.peg.1478 or 469590.5.peg.1641 or 469590.5.peg.1644 or 469590.5.peg.2883 or 469590.5.peg.3575 or 469590.5.peg.4750 | -
beta-glucosidase | H2O + beta-Methylglucoside <=> D-glucose + methanol | cytosol | 3.2.1.21 | (469590.5.peg.1260 and 469590.5.peg.3591) or 469590.5.peg.1478 or 469590.5.peg.1641 or 469590.5.peg.1644 or 469590.5.peg.2883 or 469590.5.peg.3575 or 469590.5.peg.4750 | -
Amylomaltase (maltotetraose) | Maltose + Maltotetraose => D-glucose + maltopentaose | cytosol | 2.4.1.25 | 469590.5.peg.3103 | -
Amylomaltase (maltopentaose) | Maltose + maltopentaose => D-glucose + Maltohexaose | cytosol | 2.4.1.25 | 469590.5.peg.3103 | -
Amylomaltase (maltohexaose) | Maltose + Maltohexaose => D-glucose + maltoheptaose | cytosol | 2.4.1.25 | 469590.5.peg.3103 | -
1,4-beta-D-Glucan glucohydrolase | cellobiose + H2O => 2 D-glucose | cytosol | 3.2.1.21 | (469590.5.peg.1260 and 469590.5.peg.3591) or 469590.5.peg.1478 or 469590.5.peg.1641 or 469590.5.peg.1644 or 469590.5.peg.2883 or 469590.5.peg.3575 or 469590.5.peg.4750 | -
beta-fructofuranosidase | H2O + Sucrose 6-phosphate => D-Fructose + D-Glucose 6-phosphate | cytosol | 3.2.1.26 | 469590.5.peg.260 | -
alpha,alpha-trehalose-phosphate synthase (UDP-forming) | D-Glucose 6-phosphate + UDPglucose => H+ + alpha,alpha-Trehalose 6-phosphate + UDP | cytosol | 2.4.1.15 | 469590.5.peg.5122 | -
trehalose-phosphatase | H2O + alpha,alpha-Trehalose 6-phosphate => phosphate + Trehalose | cytosol | 3.1.3.12 | 469590.5.peg.5122 | -
Glycogen phosphorylase | Glycogen + H+ + phosphate <=> D-Glucose 1-phosphate + glycogen(n-1) | cytosol | 2.4.1.1 | 469590.5.peg.1442 or 469590.5.peg.3667 or 469590.5.peg.5205 | -
Glucose-1-phosphate cytidylyltransferase (EC 2.7.7.33) | CTP + D-Glucose 1-phosphate + H+ <=> CDPglucose + Diphosphate | cytosol | 2.7.7.33 | 469590.5.peg.4625 or 469590.5.peg.4818 | -
Alpha-Glucosidase | H2O + Maltose => 2 D-glucose | cytosol | 3.2.1.20 | 469590.5.peg.1070 or (469590.5.peg.2 and 469590.5.peg.5218) or 469590.5.peg.3409 or 469590.5.peg.4164 or 469590.5.peg.4323 or 469590.5.peg.4722 or 469590.5.peg.5102 or (469590.5.peg.5508 and 469590.5.peg.5511) | -
maltose O-acetyltransferase | Acetyl-CoA + Maltose <=> Acetyl-maltose + CoA | cytosol | 2.3.1.79 | 469590.5.peg.3968 | -

Genes: 469590.5.peg.3103, 469590.5.peg.1260, 469590.5.peg.3591, 469590.5.peg.1478, 469590.5.peg.1641, 469590.5.peg.1644, 469590.5.peg.2883, 469590.5.peg.3575, 469590.5.peg.4750, 469590.5.peg.260, 469590.5.peg.4625, 469590.5.peg.4818, 469590.5.peg.1442, 469590.5.peg.3667, 469590.5.peg.5205, 469590.5.peg.1070, 469590.5.peg.2, 469590.5.peg.5218, 469590.5.peg.3409, 469590.5.peg.4164, 469590.5.peg.4323, 469590.5.peg.4722, 469590.5.peg.5102, 469590.5.peg.5508, 469590.5.peg.5511, 469590.5.peg.3968, 469590.5.peg.5122